Vitamin B2 metabolism in Staphylococcus aureus A9781
Subsystem of AGORA2 Staphylococcus aureus A9781, a genome-scale metabolic model of Staphylococcus aureus A9781, version 2.01. It holds 14 reactions and 13 genes.

1. 3,4-Dihydroxy-2-butanone-4-phosphate synthase (DB4PS), EC 4.1.99.12
   D-ribulose 5-phosphate(2-) → 3,4-dihydroxy-2-butanone 4-phosphate + Formate + H+  (cytosol)
   Genes: 553596.3.1029_6.peg

2. riboflavin synthase (RBFSa), EC 2.5.1.9
   4-(1-D-Ribitylamino)-5-aminouracil + 3,4-dihydroxy-2-butanone 4-phosphate → 6,7-Dimethyl-8-(1-D-ribityl)lumazine + 2 H2O + phosphate  (cytosol)
   Genes: 553596.3.1028_8.peg

3. riboflavin synthase (RBFSb), EC 2.5.1.9
   2 6,7-Dimethyl-8-(1-D-ribityl)lumazine → 4-(1-D-Ribitylamino)-5-aminouracil + Riboflavin  (cytosol)
   Genes: 553596.3.1030_10.peg

4. Riboflavin Kinase (RBFK), EC 2.7.1.26
   ATP + Riboflavin → ADP + FMN + H+  (cytosol)
   Genes: 553596.3.2606_17_19.peg

5. FMN Adenylyltransferase (FMNAT), EC 2.7.7.2
   ATP + FMN + H+ → FAD + Diphosphate  (cytosol)
   Genes: 553596.3.2606_17_19.peg

6. FMN reductase (FMNRx), EC 1.5.1.29
   FMN + H+ + NADH → Reduced FMN + NAD+  (cytosol)
   Genes: SAOG_RS13990

7. diaminohydroxyphosphoribosylaminopryrimidine deaminase (25drapp) (DHPPDA2), EC 3.5.4.26
   2,5-Diamino-6-(ribosylamino)-4-(3H)-pyrimidinone 5-phosphate + H2O + H+ → 5-Amino-6-(5-phosphoribosylamino)uracil + Ammonium  (cytosol)
   Genes: 553596.3.1031_2_5.peg

8. 5-amino-6-(5-phosphoribosylamino)uracil reductase (APRAUR), EC 1.1.1.193
   5-Amino-6-(5-phosphoribosylamino)uracil + H+ + NADPH → 5-Amino-6-(5-phosphoribitylamino)uracil + NADP+  (cytosol)
   Genes: 553596.3.1031_2_5.peg

9. pyrimidine phosphatase (PMDPHT), EC 3.1.3.-
   5-Amino-6-(5-phosphoribitylamino)uracil + H2O → 4-(1-D-Ribitylamino)-5-aminouracil + phosphate  (cytosol)
   Genes: 553596.3.2218.peg

10. Ferroxidase (FERO), EC 1.16.3.1
   4 Fe2+ + 4 H+ + O2 → 4 Fe3+ + 2 H2O  (cytosol)
   Genes: SAOG_RS06050

11. GTP cyclohydrolase II (GTPCII), EC 3.5.4.25
   GTP + 3 H2O → 2,5-Diamino-6-hydroxy-4-(5-phosphoribosylamino)-pyrimidine + Formate + 2 H+ + Diphosphate  (cytosol)
   Genes: 553596.3.1029_6.peg

12. diaminohydroxyphosphoribosylaminopyrimidine deaminase (DHPPDA), EC 3.5.4.26
   2,5-Diamino-6-hydroxy-4-(5-phosphoribosylamino)-pyrimidine + H2O + H+ → 5-Amino-6-(5-phosphoribosylamino)uracil + Ammonium  (cytosol)
   Genes: SAOG_RS09635 and SAOG_RS09635

13. GTP diphosphokinase (GTPDPK), EC 2.7.6.5
   ATP + GTP → AMP + Guanosine 3-diphosphate 5-triphosphate + H+  (cytosol)
   Genes: SAOG_RS07415 or (SAOG_RS10320 or SAOG_RS15095)

14. 5-Nucleotidase (dTMP) (NTD5_a), EC 3.1.3.35, 3.1.3.5, 3.1.3.89
   H2O + NMN → phosphate + N-Ribosylnicotinamide  (cytosol)
   Genes: SAOG_RS06710

Genes: 553596.3.1031_2_5.peg, 553596.3.1029_6.peg, SAOG_RS09635, SAOG_RS06050, 553596.3.2606_17_19.peg, SAOG_RS13990, SAOG_RS07415, SAOG_RS10320, SAOG_RS15095, SAOG_RS06710, 553596.3.2218.peg, 553596.3.1028_8.peg, 553596.3.1030_10.peg